Transport, Outer Membrane in an organism or community that the file does not name
Subsystem of iANEO_SB607 (Midnighter/FROG), a genome-scale metabolic model of an organism or community that the file does not name. It holds 3 reactions.
The model file names no subsystems; reactions are grouped by the subsystem or pathway that their identifiers have in BiGG, VMH, KEGG or MetaCyc, so a group may be only a fragment of its pathway.

1. (R)-Acetoin transport in via diffusion (ACTNtex_c0)
   (-)-acetoin [cytosol] ⇌ (-)-acetoin [extracellular]

2. Octadecenoate (n-C18:1) transport in via uniport (rxn09668_c0)
   octadecenoate [cytosol] → octadecenoate [extracellular]

3. Propanol transport via diffusion (PPOHtex_c0)
   Optal [cytosol] ⇌ Optal [extracellular]